modelPP_Humantransferin (edkerk/pcSecYeastSpecies), a genome-scale metabolic model of Komagataella phaffii GS115: subsystems with one or two reactions
The model file names no subsystems; reactions are grouped by the subsystem or pathway that their identifiers have in BiGG, VMH, KEGG or MetaCyc, so a group may be only a fragment of its pathway.

N-Glycan biosynthesis
- G10694 [endoplasmic reticulum] ⇌ G10694 [Golgi]. m7masnB transport from endoplasmic reticulum to Golgi apparatus, no gene assigned.

Propanoate metabolism
- NAD+ + 2-Hydroxybutyrate ⇌ H+ + NADH + 2-Oxobutanoate in the cytoplasm. 2-Hydroxybutyrate:NAD+ oxidoreductase (EC 1.1.1.27), no gene assigned.
- ATP + CoA + Acetoacetate ⇌ Diphosphate + AMP + Acetoacetyl-CoA in the mitochondrion. Acetoacetyl-CoA:acetate CoA-transferase (EC 6.2.1.16), no gene assigned.

Other Amino Acid Metabolism
- H2O + 4-Acetamidobutanoate → Acetate + 4-Aminobutanoate in the cytoplasm. 4-acetamidobutyrate deacetylase (EC 3.5.1.63), no gene assigned.

Methylglyoxal Metabolism
- H2O + Oxygen + Aminoacetone → Ammonium + H2O2 + Methylglyoxal in the cytoplasm. Aminoacetone:oxygen oxidoreductase(deaminating)(flavin-containing) (EC 1.4.3.21, 1.4.3.4, 1.4.3.6), no gene assigned.
- Dihydroxyacetone phosphate → Phosphate + Methylglyoxal in the cytoplasm. methylglyoxal synthase (EC 4.2.3.3), no gene assigned.

Threonine and Lysine Metabolism
- H+ + L-2-Amino-3-oxobutanoate → CO2 + Aminoacetone in the cytoplasm. L-2-amino-3-oxobutanoate decarboxylation (spontaneous) (EC 1.1.1.381), no gene assigned.
- H+ + Oxaloglutarate ⇌ CO2 + 2-Oxoadipate in the mitochondrion. non-enzymatic reaction (EC 1.1.1.286, 1.1.1.87), no gene assigned.

Arabinose Metabolism
- NADP + D-Arabinose → H+ + NADPH + D-Arabinono-1,4-lactone in the cytoplasm. D-arabinose 1-dehydrogenase (NADP) (EC 1.1.1.117), no gene assigned.

Fatty acid biosynthesis
- H+ + Oxygen + NADPH + Tetradecanoyl-CoA → 2 H2O + NADP + Tetradecenoyl-CoA in the cytoplasm. Myristicoyl-CoA desaturase (n-C14:0CoA -> n-C14:1CoA) (EC 1.14.19.1), no gene assigned.

Galactose metabolism
- H2O + D-Gal-alpha-1->6D-Glucose → D-Glucose + D-Galactose in the cytoplasm. alpha-D-glucoside glucohydrase (EC 3.2.1.20, 3.2.1.22), no gene assigned.
- H2O + Galactosylglycerol ⇌ Glycerol + D-Galactose in the cytoplasm. Galactosylglycerol galactohydrolase (EC 3.2.1.22), no gene assigned.

Pantothenate and CoA biosynthesis
- H+ + ATP + Pantetheine 4'-phosphate → Diphosphate + Dephospho-CoA in the mitochondrion. panthetheine-phosphate adenylyltransferase (EC 2.7.7.3), no gene assigned.
- ATP + Dephospho-CoA → H+ + ADP + CoA in the mitochondrion. dephospho-CoA kinase, mitochondrial (EC 2.7.1.24), no gene assigned.

Riboflavin metabolism
- H+ + ATP + FMN → Diphosphate + FAD in the mitochondrion. FMN adenylyltransferase (EC 2.7.7.2), no gene assigned.
- H2O + FAD → 2 H+ + AMP + FMN in the cytoplasm. FAD diphosphatase (EC 3.6.1.18, 3.6.1.9), no gene assigned.

Glycine and Serine Metabolism
- CoA + L-2-Amino-3-oxobutanoate → Acetyl-CoA + Glycine in the cytoplasm. glycine C-acetyltransferase (EC 2.3.1.29, 2.3.1.37), no gene assigned.

NAD Biosynthesis
- H2O + NAD+ → H+ + Nicotinamide + ADP-ribose in the mitochondrion. NAD nucleosidase, mitochondrial (EC 3.2.2.5, 3.2.2.6, 3.5.1.-), no gene assigned.
- H2O + NADP → Phosphate + NAD+ in the mitochondrion. NADP phosphatase (EC 3.1.3.-, 3.1.3.1, 3.1.3.2), no gene assigned.

Glycine, serine and threonine metabolism
- NAD+ + CoA + 2-Oxobutanoate → CO2 + NADH + Propanoyl-CoA in the mitochondrion. 2-Oxobutanoate dehydrogenase, cytosolic, no gene assigned.

Glyoxylate Biosynthesis
- H2O + H+ + L-1-Pyrroline-3-hydroxy-5-carboxylate ⇌ L-4-Hydroxyglutamate semialdehyde in the mitochondrion. L-1-Pyrroline-3-hydroxy-5-carboxylate spontaneous conversion to L-4-Hydroxyglutamate semialdehyde, no gene assigned.

NAD Metabolism
- Phosphate + N-Ribosylnicotinamide ⇌ H+ + Nicotinamide + alpha-D-Ribose 1-phosphate in the cytoplasm. purine-nucleoside phosphorylase (EC 2.4.2, 2.4.2.1), no gene assigned.

D-Alanine metabolism
- H+ [cytoplasm] + Pyruvate [cytoplasm] ⇌ H+ [peroxisome] + Pyruvate [peroxisome]. pyruvate peroxisomal transport via proton symport, no gene assigned.
- D-Alanine [cytoplasm] ⇌ D-Alanine [peroxisome]. D-Alanine transport to perixosome, no gene assigned.

Methionine Metabolism
- L-Cysteine + O-Succinyl-L-homoserine → H+ + Succinate + L-Cystathionine in the cytoplasm. O-succinylhomoserine lyase (L-cysteine) (EC 2.5.1.48), no gene assigned.
- H2O + O-Succinyl-L-homoserine ⇌ H+ + Ammonium + Succinate + 2-Oxobutanoate in the cytoplasm. O-succinylhomoserine lyase (elimination), reversible (EC 2.5.1.48, 4.2.99.9, 4.3.1), no gene assigned.

Pentose and glucuronate interconversions
- NAD+ + Xylitol → H+ + NADH + D-Xylulose in the cytoplasm. xylitol dehydrogenase (D-xyulose-forming) (EC 1.1.1.14, 1.1.1.9), no gene assigned.

Vitamin B6 metabolism
- NAD+ + Pyruvate + Glyceraldehyde 3-phosphate + O-Phospho-4-hydroxy-L-threonine → 2 H2O + Phosphate + 2 CO2 + NADH + Pyridoxine 5'-phosphate in the cytoplasm. pyridoxine 5'-phosphate synthase, no gene assigned.

Butanoate metabolism
- H2O + CO2 ⇌ H+ + Bicarbonate in the cytoplasm. HCO3 equilibration reaction (EC 4.2.1.1), no gene assigned.

Urea cycle/amino group metabolism
- H2O + CO2 ⇌ H+ + Bicarbonate in the mitochondrion. HCO3 equilibration reaction (EC 4.2.1.1), no gene assigned.

--
- H2O + CO2 ⇌ H+ + Bicarbonate in the nucleus. HCO3 equilibrium reaction, nuclear (EC 4.2.1.1), no gene assigned.

Cell Envelope Biosynthesis
- D-Glucosamine 1-phosphate ⇌ D-Glucosamine 6-phosphate in the cytoplasm. phosphoglucosamine mutase (EC 5.4.2.10), no gene assigned.

Terpenoid backbone biosynthesis
- Isopentenyl diphosphate + Geranylgeranyl diphosphate → Diphosphate + All trans Pentaprenyl diphosphate in the cytoplasm. geranylgeranyltranstransferase (EC 2.5.1.81), no gene assigned.

Transport of unknown mechanism
- 4-Aminobenzoate [cytoplasm] ⇌ 4-Aminobenzoate [extracellular]. 4-Aminobenzoate mitochondrial transport via diffusion, no gene assigned.

Cysteine Metabolism
- H2O + 3-Sulfinylpyruvate → H+ + Pyruvate + Sulfite in the cytoplasm. 3-sulfinopyruvate hydrolase (spotaneous reaction) (EC 3.13.1), no gene assigned.
- L-Serine + Acetyl-CoA → CoA + O-Acetyl-L-serine in the cytoplasm. serine O-acetyltransferase (EC 2.3.1.30), no gene assigned.

Cholesterol metabolism
- CoA + Acetoacetyl-CoA → 2 Acetyl-CoA in the peroxisome. acetyl-CoA C-acetyltransferase, mitochondrial (EC 2.3.1.9), no gene assigned.
- Hydroxymethylglutaryl-CoA → Acetyl-CoA + Acetoacetate in the mitochondrion. hydroxymethylglutaryl-CoA lyase (EC 4.1.3.4), no gene assigned.

TCA cycle
- Citrate ⇌ Isocitrate in the peroxisome. aconitase (EC 4.2.1.3), no gene assigned.

Vitamins & Cofactor Biosynthesis
- H2O + acyl carrier protein → H+ + Apo-[acyl-carrier-protein] + Pantetheine 4'-phosphate in the cytoplasm. [acyl-carrier-protein] phosphodiesterase (EC 3.1.4.14), no gene assigned.

Glyoxylate and dicarboxylate metabolism
- 4-Hydroxy-2-oxoglutarate → Pyruvate + Glyoxylate in the cytoplasm. 2-dehydro-3-deoxy-phosphogluconate aldolase (EC 4.1.3.16, 4.1.3.42), no gene assigned.

Membrane Lipid Metabolism
- H2O + Crotonoyl-CoA → (S)-3-Hydroxybutanoyl-CoA in the cytoplasm. 3-hydroxyacyl-CoA dehydratase (3-hydroxybutanoyl-CoA) (EC 4.2.1.150, 4.2.1.17, 4.2.1.55), no gene assigned.
- NAD+ + (S)-3-Hydroxybutanoyl-CoA → H+ + NADH + Acetoacetyl-CoA in the cytoplasm. 3-hydroxyacyl-CoA dehydrogenase (acetoacetyl-CoA) (EC 1.1.1.35), no gene assigned.

Valine, leucine and isoleucine degradation
- H2O + 2-Methylbut-2-enoyl-CoA → (2S,3S)-3-Hydroxy-2-methylbutanoyl-CoA in the mitochondrion. 2-Methylprop-2-enoyl-CoA (2-Methylbut-2-enoyl-CoA) (EC 4.2.1.17), no gene assigned.

Glycosylphosphatidylinositol (GPI)-anchor biosynthesis
- G00146 + phosphatidylethanolamine, yeast-specific → 1,2-Diacylglycerol, yeast-specific + G00147 in the endoplasmic reticulum. H2 phosphoethanolaminyl transferase, endoplasmic reticulum, no gene assigned.

Inositol Metabolism
- NAD+ + CoA + 3-Oxopropanoate → CO2 + NADH + Acetyl-CoA in the cytoplasm. methylmalonate-semialdehyde dehydrogenase (malonic semialdehyde) (EC 1.2.1, 1.2.1.18, 1.2.1.27), no gene assigned.

beta-Alanine metabolism
- H2O + Oxygen + Spermidine → H2O2 + 4-Aminobutanal + 1,3-Diaminopropane in the cytoplasm. Spermidine:(acceptor) oxidoreductase, no gene assigned.

Transport, Glycosomal
- Succinate [peroxisome] ⇌ Succinate [cytoplasm]. succinate transporter, peroxisome, no gene assigned.

Starch and sucrose metabolism
- H2O + UDP-glucose → 2 H+ + UMP + alpha-D-Glucose 1-phosphate in the cytoplasm. UDPglucose pyrophosphohydrolase (EC 3.6.1.45, 3.6.1.8, 3.6.1.9), no gene assigned.

Fatty acid oxidation, peroxisome
- 2 Oxygen + 5 H2O + 5 CoA + 5 NAD+ + (9Z,12Z,15Z)-Octadecatrienoyl-CoA → 2 H2O2 + 5 Acetyl-CoA + 5 H+ + 5 NADH + Octanoyl-CoA in the peroxisome. linolenoyl-CoA beta-oxidation, no gene assigned.

Pentose phosphate pathway
- H2O + D-Glucono-1,5-lactone ⇌ H+ + D-gluconate in the cytoplasm. spontaneous conversion, no gene assigned.
- H+ + ADP + D-Ribulose 5-phosphate ⇌ ATP + D-ribulose in the cytoplasm. D-ribulokinase, no gene assigned.

NO3 transport
- Nitrate [extracellular] → Nitrate [cytoplasm]. Nitrate permease, no gene assigned.

Glutamate metabolism
- H2O + L-Glutamine → Ammonium + L-Glutamate in the cytoplasm. glutaminase (EC 1.4.1.13, 1.4.7.1, 3.5.1.2), no gene assigned.

Tyrosine metabolism
- Oxygen + Homogentisate → H+ + 4-Maleylacetoacetate in the cytoplasm. Homogentisate:oxygen 1,2-oxidoreductase (decyclizing) (EC 1.13.11.5), no gene assigned.
- 4-Maleylacetoacetate → 4-Fumarylacetoacetate in the cytoplasm. maleylacetoacetate isomerase (EC 5.2.1.2), no gene assigned.

Heme Biosynthesis
- 5-Aminolevulinate [cytoplasm] ⇌ 5-Aminolevulinate [mitochondrion]. 5-Aminolevulinate mitochondrial transport, no gene assigned.
- Protoporphyrinogen IX [cytoplasm] ⇌ Protoporphyrinogen IX [mitochondrion]. protoporphyrinogen IX mitochondrial transport, no gene assigned.

Biomass and maintenance functions
- H2O + ATP → H+ + Phosphate + ADP in the cytoplasm. ATP maintenance requirement (EC 3.6.1.15, 3.6.1.3, 3.6.1.5), no gene assigned.

Purine and Pyrimidine Biosynthesis
- H2O + NAD+ + IMP → H+ + NADH + Xanthosine 5'-phosphate in the cytoplasm. IMP dehydrogenase (EC 1.1.1.205), no gene assigned.

Quinone Biosynthesis
- 3-Hexaprenyl-4-hydroxy-5-methoxybenzoate → CO2 + 2-Hexaprenyl-6-methoxyphenol in the mitochondrion. 3-Hexaprenyl-4-hydroxy-5-methoxybenzoate decarboxylase, mitochondrial (EC 4.1.1), no gene assigned.
- Oxygen + 2-Hexaprenyl-6-methoxyphenol → H2O + 2-Hexaprenyl-6-methoxy-1,4-benzoquinone in the mitochondrion. 2-Hexaprenyl-6-methoxyphenol monooxygenase, mitochondrial, no gene assigned.

Fructose and mannose metabolism
- L-rhamnose [extracellular] ⇌ L-rhamnose [cytoplasm]. L-rhamnose transport, no gene assigned.